1225197.5 (emmamglass/PATHGENN): Histidine metabolism
Organism: Streptococcus mutans B04Sm5
10 reactions and 11 genes.
The model file names no subsystems; reactions are grouped by the subsystem or pathway that their identifiers have in BiGG, VMH, KEGG or MetaCyc, so a group may be only a fragment of its pathway.
Gene identifiers with a prefix, such as smu:SMU_1272, appear to be sequence matches in KEGG and can belong to other species.

- ATP + PRPP => Phosphoribosyl-ATP + PPi + H+ in the cytosol. Phosphoribosyladenosine Triphosphate:Pyrophosphate Phosphoribosyltransferase (EC 2.4.2.17), encoded by smu:SMU_1272 or smu:SMU_1271.
- H2O + Phosphoribosyl-ATP => Phosphoribosyl-AMP + PPi + 2 H+ in the cytosol. Phosphoribosyl-Atp Pyrophosphatase (EC 3.6.1.31), encoded by smc:SmuNN2025_0793.
- H2O + Phosphoribosyl-AMP <=> phosphoribosylformiminoaicar-phosphate in the cytosol. 1-(5-phospho-D-ribosyl)-AMP 1,6-hydrolase (EC 3.5.4.19), encoded by smu:SMU_1263.
- phosphoribosylformiminoaicar-phosphate <=> phosphoribulosylformimino-AICAR-phosphate in the cytosol. 1-(5-Phosphoribosyl)-5-[(5-Phosphoribosylamino)Methylideneamino]Imidazole-4-Carboxamide Ketol-Isomerase (EC 5.3.1.16), encoded by smu:SMU_1265.
- L-Glutamine + phosphoribulosylformimino-AICAR-phosphate => D-erythro-imidazol-glycerol-phosphate + L-Glutamate + H+ + AICAR in the cytosol. GLUTAMIDOTRANS-RXN (EC 2.4.2.-, 4.1.3.-, 4.3.2.10), encoded by smc:SmuNN2025_0791 or smj:SMULJ23_0785.
- imidazole acetol-phosphate + L-Glutamate <=> 2-Oxoglutarate + L-histidinol-phosphate in the cytosol. 5-Amino-2-oxopentanoate:2-oxoglutarate aminotransferase (EC 2.6.1.9), encoded by smut:SMUGS5_05700.
- L-histidinol-phosphate + H2O => Phosphate + L-Histidinol in the cytosol. HISTIDPHOS-RXN (EC 3.1.3.15), encoded by sib:SIR_0283.
- L-Histidinol + NAD <=> NADH + H+ + L-Histidinal in the cytosol. Histidinol dehydrogenase (EC 1.1.1.23), encoded by smut:SMUGS5_05685.
- L-Histidinal + H2O + NAD <=> L-Histidine + NADH + 2 H+ in the cytosol. Histidinal dehydrogenase (EC 1.1.1.23), encoded by smut:SMUGS5_05685.
- D-erythro-imidazol-glycerol-phosphate => H2O + imidazole acetol-phosphate in the cytosol. D-erythro-1-(Imidazol-4-yl)glycerol 3-phosphate hydro-lyase (EC 4.2.1.19), encoded by smu:SMU_1268.

Genes: smut:SMUGS5_05685, smu:SMU_1272, smu:SMU_1271, sib:SIR_0283, smu:SMU_1265, smc:SmuNN2025_0793, smc:SmuNN2025_0791, smj:SMULJ23_0785, smu:SMU_1263, smut:SMUGS5_05700, smu:SMU_1268